S1SBMLmodel (csiharath/Mitocore_Calpainopathy): Cysteine degradation II
Organism: Homo sapiens
7 reactions and 4 genes.

1. CYSTA L-Cysteine + 2-Oxoglutarate --> Mercaptopyruvate + Glutamate, EC 2.6.1.1
   2-Oxoglutarate + L-Cysteine <=> L-Glutamate + Mercaptopyruvate  (cytosol)
   Genes: GOT1

2. MCPST Hydrogen cyanide + Mercaptopyruvate --> Thiocyanate + Pyruvate, EC 2.8.1.2
   Cyanide ion + Mercaptopyruvate => H + Pyruvate + Thiocyanate  (cytosol)
   Genes: MPST

3. r0595B MitoCore Mercaptopyruvate + Sulfite --> Thiosulfate + Pyruvate, EC 2.8.1.2
   H + Sulfite + Mercaptopyruvate => Pyruvate + Thiosulfate  (cytosol)
   Genes: MPST

4. MCLOR 3-Mercaptolactate + NAD+ --> Mercaptopyruvate + NADH + H+, EC 1.1.1.27
   NAD + 3-Mercaptolactate <=> H + NADH + Mercaptopyruvate  (cytosol)
   Genes: LDHB

5. CYSTAm L-Cysteine + 2-Oxoglutarate --> Mercaptopyruvate + Glutamate, EC 2.6.1.1
   2-Oxoglutarate + L-Cysteine <=> L-Glutamate + Mercaptopyruvate  (mitochondrion)
   Genes: GOT2

6. MCPSTm MitoCore Hydrogen cyanide + Mercaptopyruvate --> Thiocyanate + Pyruvate, EC 2.8.1.2
   Cyanide ion + Mercaptopyruvate => H + Pyruvate + Thiocyanate  (mitochondrion)
   Genes: MPST

7. r0595m MitoCore Mercaptopyruvate + Sulfite --> Thiosulfate + Pyruvate, EC 2.8.1.2
   H + Sulfite + Mercaptopyruvate => Pyruvate + Thiosulfate  (mitochondrion)
   Genes: MPST

Genes: GOT1, GOT2, MPST, LDHB